877415.0 (lanl/friendlyNets): genome-scale metabolic model of Erysipelotrichaceae bacterium NK3D112
File 877415.0.xml in the GitHub repository lanl/friendlyNets.

The model has 856 reactions, 881 metabolites and 535 genes. Metabolites by compartment: cytosol 791, extracellular space 90.
The model file names no subsystems; reactions are grouped by the subsystem or pathway that their identifiers have in BiGG, VMH, KEGG or MetaCyc, so a group may be only a fragment of its pathway.

Subsystems (reactions, genes):
- Reactions with no subsystem: 204, 151
- Transport: 97, 95
- Exchange and demand reactions: 93, 0
- Pyrimidine metabolism: 63, 43
- Purine metabolism: 56, 47
- Pentose and glucuronate interconversions: 16, 23
- Glycine, serine and threonine metabolism: 16, 16
- Porphyrin and chlorophyll metabolism: 16, 1
- Arginine and proline metabolism: 13, 11
- Pentose phosphate pathway: 13, 19
- Glycolysis / Gluconeogenesis: 12, 29
- Alanine, aspartate and glutamate metabolism: 12, 16
- Amino sugar and nucleotide sugar metabolism: 12, 11
- Starch and sucrose metabolism: 11, 13
- Terpenoid backbone biosynthesis: 11, 7
- Ubiquinone and other terpenoid-quinone biosynthesis: 11, 6
- Fructose and mannose metabolism: 10, 14
- Histidine metabolism: 10, 12
- Galactose metabolism: 10, 11
- Nicotinate and nicotinamide metabolism: 9, 12
- One carbon pool by folate: 9, 5
- Cysteine and methionine metabolism: 8, 13
- Fatty acid biosynthesis: 8, 2
- Peptidoglycan biosynthesis: 7, 5
- Fatty acid elongation: 7, 2
- Glycerophospholipid metabolism: 5, 3
- Streptomycin biosynthesis: 4, 4
- Phenylalanine metabolism: 4, 9
- Pyruvate metabolism: 4, 4
- Biotin metabolism: 4, 1
- Lysine biosynthesis: 4, 5
- Methane metabolism: 3, 2
- Glycerolipid metabolism: 3, 4
- Carbon fixation in photosynthetic organisms: 3, 5
- Tyrosine metabolism: 3, 1
- Folate biosynthesis: 3, 2
- D-Glutamine and D-glutamate metabolism: 3, 3
- Glutathione metabolism: 3, 8
- Lipopolysaccharide biosynthesis: 3, 4
- Sulfur metabolism: 3, 1
- ubiquinol-8 biosynthesis (eukaryotic): 3, 0
- glycine biosynthesis II: 3, 0
- Fatty Acid Degradation: 2, 2
- Citrate cycle (TCA cycle): 2, 1
- Valine, leucine and isoleucine degradation: 2, 2
- Riboflavin metabolism: 2, 1
- Pantothenate and CoA biosynthesis: 2, 2
- Lipoic acid metabolism: 2, 1
- fructoselysine and psicoselysine degradation: 2, 4
- Vitamin B6 metabolism: 2, 2
- D-Alanine metabolism: 2, 2
- Butanoate metabolism: 2, 2
- Glyoxylate and dicarboxylate metabolism: 2, 2
- Propanoate metabolism: 2, 3
- Thiamine metabolism: 2, 1
- long-chain fatty acid activation: 2, 1
- superpathway of chorismate metabolism: 2, 0
- L-methionine biosynthesis I: 2, 0
- Benzoate degradation: 1, 1
- (aminomethyl)phosphonate degradation: 1, 2
- Taurine and hypotaurine metabolism: 1, 2
- 2-deoxy-D-glucose 6-phosphate degradation: 1, 1
- Cyanoamino acid metabolism: 1, 2
- Ascorbate and aldarate metabolism: 1, 1
- Aminoacyl-tRNA biosynthesis: 1, 1
- Inositol phosphate metabolism: 1, 1
- rubber biosynthesis: 1, 1
- glycerol degradation V: 1, 2
- superpathway of methylglyoxal degradation: 1, 1
- vancomycin resistance I: 1, 1
- Carotenoid biosynthesis: 1, 1
- L-ascorbate degradation I (bacterial, anaerobic): 1, 4
- sedoheptulose bisphosphate bypass: 1, 1
- biotin biosynthesis I: 1, 1
- S-methyl-5'-thioadenosine degradation III: 1, 1
- methylerythritol phosphate pathway I: 1, 1
- UDP-N-acetyl-beta-L-fucosamine biosynthesis: 1, 1
- glycogen degradation I: 1, 1
- Nitrogen metabolism: 1, 0
- Lysine degradation: 1, 0
- Valine, leucine and isoleucine biosynthesis: 1, 0
- Tryptophan metabolism: 1, 0
- L-lysine degradation VII: 1, 0
- poly(ribitol phosphate) wall teichoic acid biosynthesis I (B. subtilis): 1, 0
- enterobacterial common antigen biosynthesis: 1, 0
- trehalose biosynthesis I: 1, 0
- pyridoxal 5'-phosphate biosynthesis II: 1, 0
- superpathway of bacteriochlorophyll a biosynthesis: 1, 0
- L-cysteine degradation II: 1, 0
- ATP biosynthesis: 1, 0

Biomass reaction biomass: 0.00719528 Siroheme + 0.00719528 Mn2+ + 0.0544956 L-Tryptophan + 0.0251172 Phosphatidylglycerol dioctadecanoyl + 0.00309563 Stearoyllipoteichoic acid (n=24), linked, unsubstituted + 0.00719528 Sulfate + 0.00309563 Stearoyllipoteichoic acid (n=24), linked, glucose substituted + 0.00719528 Heme + 0.0251172 Stearoylcardiolipin (B. subtilis) + 0.00309563 Stearoyllipoteichoic acid (n=24), linked, N-acetyl-D-glucosamine + 0.00719528 TPP + 0.00309563 tcam + 0.00719528 Ca2+ + 0.00719528 Menaquinone 8 + 0.00309563 Stearoyllipoteichoic acid (n=24), linked, D-alanine substituted + 0.00719528 Cl- + 0.00719528 5-Methyltetrahydrofolate + 0.323695 L-Lysine + 0.00719528 2-Demethylmenaquinone 8 + 0.0116907 dGTP + 0.00719528 S-Adenosyl-L-methionine + 0.409331 Glycine + 0.176189 L-Phenylalanine + RNA transcription + Protein biosynthesis + 0.161028 L-Proline + 0.00719528 Calomide + 0.00719528 Tetrahydrofolate + 0.00719528 FAD + 0.0151845 TTP + 0.0424026 GTP + 0.00309563 glycerol teichoic acid (n=45), linked, unsubstituted + 0.11104 L-Tyrosine + 0.186842 L-Threonine + 0.267561 L-Alanine + 0.0261242 CTP + 0.261005 L-Glutamine + 0.0251172 phosphatidylethanolamine dioctadecanoyl + 41.2914 ATP + 0.00719528 NADP + 0.056954 L-Cysteine + 0.00719528 Fe2+ + 0.00719528 BIOT + 0.193398 L-Arginine + 0.00719528 Putrescine + 0.34746 L-Leucine + 0.00719528 UDP-N-acetylglucosamine + 0.00719528 CoA + 0.00719528 ACP + 0.00719528 Spermidine + 0.148326 L-Aspartate + 0.00309563 glycerol teichoic acid (n=45), linked, D-ala substituted + 0.00719528 Mg + 0.00309563 Bactoprenyl diphosphate + 0.00719528 NAD + DNA replication + 0.261005 L-Glutamate + 0.00309563 Peptidoglycan polymer (n subunits) + 0.0151845 dATP + 0.00719528 FMN + 0.00719528 K+ + 0.216753 L-Serine + 0.00719528 GSH + 0.00719528 Zn2+ + 0.307716 L-Valine + 0.148326 L-Asparagine + 41.257 H+ + 0.0819482 L-Histidine + 0.113498 L-Methionine + 0.0116907 dCTP + 0.00719528 Riboflavin + 0.270429 L-Isoleucine + 0.0282247 UTP + 0.00719528 fe3 + 0.00719528 10-Formyltetrahydrofolate + 0.00309563 glycerol teichoic acid (n=45), linked, glucose substituted + 0.00719528 Ubiquinone-8 + 0.00719528 Co2+ + 0.00719528 Cu2+ + 0.00719528 Pyridoxal phosphate => 0.00719528 Cobinamide + 0.00719528 Dimethylbenzimidazole + Biomass + 41.2498 Phosphate + 0.00719528 apo-ACP + 41.257 ADP + 0.0123825 Peptidoglycan polymer (n-1 subunits) + 45.354 H2O + 0.184897 PPi